Entner-Doudoroff pathway III (semi-phosphorylative) in an organism or community that the file does not name
Subsystem of MAGs_co_1157 (ParkinsonLab/ChickenGIT_modeling), a genome-scale metabolic model of an organism or community that the file does not name. It holds 4 reactions and 4 genes.

1. 2-phospho-D-glycerate hydro-lyase (phosphoenolpyruvate-forming) (rxn00459_c0), EC 4.2.1.11
   2-Phospho-D-glycerate <=> H2O + Phosphoenolpyruvate  (cytosol)
   Genes: MAGs_co_1157_fna1_193958_192762

2. 2-Phospho-D-glycerate 2,3-phosphomutase (rxn01106_c0), EC 5.4.2.12
   2-Phospho-D-glycerate <=> 3-Phosphoglycerate  (cytosol)
   Genes: MAGs_co_1157_fna4_33961_35172 or MAGs_co_1157_fna8_69104_67989

3. D-gluconate hydro-lyase (2-dehydro-3-deoxy-D-gluconate-forming) (rxn01121_c0), EC 4.2.1.140, 4.2.1.39
   GLCN => H2O + 2-keto-3-deoxygluconate  (cytosol)
   Genes: MAGs_co_1157_fna24_10797_12455

4. 3-Phospho-D-erythronate hydro-lyase (rxn02936_c0), EC 4.2.1.11
   3-Phospho-D-erythronate <=> H2O + Phosphoenol-4-deoxy-3-tetrulosonate  (cytosol)
   Genes: MAGs_co_1157_fna1_193958_192762